AGORA 1.03 Bacillus infantis NRRL B-14911: Selenoamino acid metabolism
Organism: Bacillus infantis NRRL B-14911
3 reactions and 8 genes.

1. Se-Adenosylselenohomocysteine Hydrolase (SEAHCYSHYD), EC 3.3.1.1
   H2O + Se-Adenosylselenohomocysteine => Adenosine + Selenohomocysteine  (cytosol)
   Genes: g.210869.CDS.5143 or g.210869.CDS.2049 or g.210869.CDS.4939 or g.210869.CDS.1219 or g.210869.CDS.536

2. Selanocystathionine Beta-Synthase (SELCYSTS), EC 4.2.1.22
   Selenohomocysteine + L-serine => H2O + Selenocystathionine  (cytosol)
   Genes: g.210869.CDS.2995

3. Selenophosphate Synthase (SELNPS), EC 2.7.9.3
   ATP + H2O + Selenide => AMP + phosphate + Selenophosphate  (cytosol)
   Genes: g.210869.CDS.2402 or g.210869.CDS.2492